One subsystem of Bacteroides coprophilus DSM 18228 (cgj-tang/MAMBO_MCMC_run), a genome-scale metabolic model of Phocaeicola coprophilus DSM 18228 = JCM 13818: 4 reactions and 7 genes.
The model file names no subsystems; reactions are grouped by the subsystem or pathway that their identifiers have in BiGG, VMH, KEGG or MetaCyc, so a group may be only a fragment of its pathway.

- L-aspartate(1-) + ATP → 4-Phospho-L-aspartate + ADP in the cytosol. aspartate kinase, irreversible, encoded by 547042.5.peg.2593 or 547042.5.peg.2827 or 547042.5.peg.997.
- L-homoserine + NAD+ ⇌ L-Aspartate 4-semialdehyde + H+ + NADH in the cytosol. homoserine dehydrogenase (NADH) (EC 1.1.1.3), encoded by 547042.5.peg.2827.
- 3-Phospho-D-glycerate + NAD+ ⇌ 3-phosphonatooxypyruvate(3-) + H+ + NADH in the cytosol. 3-Phospho-D-glycerateNAD+ 2-oxidoreductase (EC 1.1.1.95), encoded by 547042.5.peg.1287 or 547042.5.peg.649 or 547042.5.peg.843.
- L-threonine ⇌ acetaldehyde + Glycine in the cytosol. Threonine Aldolase (EC 4.1.2.5), encoded by 547042.5.peg.408.

Genes: 547042.5.peg.2593, 547042.5.peg.2827, 547042.5.peg.997, 547042.5.peg.1287, 547042.5.peg.649, 547042.5.peg.843, 547042.5.peg.408

Subsystem: Glycine, serine, alanine, and threonine metabolism